EMBL GEMs Enterococcus faecalis V583: Folate Metabolism
Organism: Enterococcus faecalis V583
10 reactions and 8 genes.
The model file names no subsystems; reactions are grouped by the subsystem or pathway that their identifiers have in BiGG, VMH, KEGG or MetaCyc, so a group may be only a fragment of its pathway.

1. Alkaline phosphatase  Dihydroneopterin (AKP1), EC 3.1.3.1
   2-Amino-4-hydroxy-6-(erythro-1,2,3-trihydroxypropyl)dihydropteridine triphosphate + 3 H2O → Dihydroneopterin + 2 H+ + 3 Phosphate  (cytosol)
   Genes: NP_816590.1

2. Dihydrofolate reductase (DHFOR2)
   7,8-Dihydrofolate + Nicotinamide adenine dinucleotide phosphate ⇌ Nicotinamide adenine dinucleotide phosphate - reduced + Folate  (cytosol)
   Genes: NP_815294.1

3. Formate-tetrahydrofolate ligase (FTHFLi), EC 6.3.4.3
   ATP + Formate + 5,6,7,8-Tetrahydrofolate → 10-Formyltetrahydrofolate + ADP + Phosphate  (cytosol)
   Genes: NP_814714.1 or NP_815430.1

4. Methenyltetrahydrofolate cyclohydrolase (MTHFC), EC 3.5.4.9
   H2O + 5,10-Methenyltetrahydrofolate ⇌ 10-Formyltetrahydrofolate + H+  (cytosol)
   Genes: NP_814714.1 or NP_815430.1

5. Glycolaldehyde dehydrogenase (GCALDD), EC 1.2.1.21
   Glycolaldehyde + H2O + Nicotinamide adenine dinucleotide → Glycolate + 2 H+ + Nicotinamide adenine dinucleotide - reduced  (cytosol)

6. 2-amino-4-hydroxy-6-hydroxymethyldihydropteridine diphosphokinase (HPPK)
   ATP + 2 Amino 4 hydroxy 6 hydroxymethyl 7 8 dihydropteridine → AMP + H+ + 2 Amino 4 hydroxy 6 hydroxymethyl 7 8 dihydropteridine diphosphate  (cytosol)
   Genes: NP_816865.1

7. Dihydropteroate synthase (FOLD3), EC 2.5.1.15
   4-Aminobenzoate + 2 Amino 4 hydroxy 6 hydroxymethyl 7 8 dihydropteridine diphosphate → Dihydropteroate + Diphosphate  (cytosol)
   Genes: NP_816862.1

8. Methylenetetrahydrofolate dehydrogenase (NADP) (MTHFD), EC 1.5.1.5
   5,10-Methylenetetrahydrofolate + Nicotinamide adenine dinucleotide phosphate ⇌ 5,10-Methenyltetrahydrofolate + Nicotinamide adenine dinucleotide phosphate - reduced  (cytosol)
   Genes: NP_814714.1

9. Tetrahydrofolate aminomethyltransferase (THFAT), EC 2.1.2.10
   H2O + 5,10-Methenyltetrahydrofolate → 5-Formyltetrahydrofolate + H+  (cytosol)
   Genes: NP_816193.1

10. 5 formethyltetrahydrofolate cyclo ligase (FTHFCL), EC 6.3.3.2
   5-Formyltetrahydrofolate + ATP → ADP + 5,10-Methenyltetrahydrofolate + Phosphate  (cytosol)
   Genes: NP_816417.1